One subsystem of AGORA2 Enterococcus faecalis HIP11704, a genome-scale metabolic model of Enterococcus faecalis HIP11704, version 2.01: 24 reactions and 40 genes.

1. 5-deoxyadenosine nuclosidase
   5-Deoxyadenosine + H2O → 5-deoxyribose + Adenine  (cytosol)

2. Adenosylmethionine Decarboxylase, EC 4.1.1.50
   S-Adenosyl-L-methionine + H+ → S-Adenosylmethioninamine + CO2  (cytosol)

3. Agmantine deiminase, EC 3.5.3.12
   agmatinium(2+) + H2O → N-Carbamoylputrescine + Ammonium  (cytosol)
   Genes: EFHG_RS15865 or WP_002364800.1

4. Arginine deiminase, EC 3.5.3.6
   L-arginine + H2O → L-citrulline + Ammonium  (cytosol)
   Genes: (EFHG_RS14135 or WP_002356129.1) or (WP_002356129.1 or EFHG_RS14135)

5. Carbamate kinase, EC 2.7.2.2
   ATP + CO2 + Ammonium ⇌ ADP + Carbamoyl phosphate + 2 H+  (cytosol)
   Genes: EFHG_RS09585 or WP_002355590.1 or EFHG_RS14145 or EFHG_RS15860 or WP_002362589.1 or EFHG_RS12245

6. N-acetylornithine carbamoyltransferase, EC 2.1.3.9
   N(2)-acetyl-L-ornithine + Carbamoyl phosphate → N-Acetyl-L-citrulline + phosphate  (cytosol)
   Genes: WP_010717601.1 or EFHG_RS19185

7. L-Erythro-4-Hydroxyglutamate:2-Oxoglutarate Aminotransferase, EC 2.6.1.1
   2-Oxoglutarate + erythro-4-hydroxy-L-glutamate(1-) → 4-hydroxy-2-oxoglutarate(2-) + L-glutamate  (cytosol)
   Genes: WP_002359774.1 or EFHG_RS11505 or EFHG_RS15185 or EFHG_RS14185 or WP_002355768.1

8. 2-dehydro-3-deoxy-phosphogluconate aldolase, EC 4.1.2.14
   4-hydroxy-2-oxoglutarate(2-) ⇌ glyoxylate + Pyruvate  (cytosol)
   Genes: ((EFHG_RS09755 or EFHG_RS08560 or WP_002370109.1 or EFHG_RS16885) and (EFHG_RS16885 or EFHG_RS09755 or EFHG_RS08560)) or (EFHG_RS09755 or EFHG_RS08560 or WP_002370109.1 or EFHG_RS16885)

9. glutamate 5-kinase, EC 2.7.2.11
   ATP + L-glutamate → ADP + L-Glutamate 5-phosphate  (cytosol)
   Genes: 565646.5.1495.peg

10. Glutamate-5-semialdehyde dehydrogenase, reversible, EC 1.2.1.41
   L-Glutamate 5-phosphate + H+ + NADPH ⇌ L-Glutamate 5-semialdehyde + NADP+ + phosphate  (cytosol)
   Genes: 565646.5.1494.peg

11. ornithine transacetylase, EC 2.3.1.35
   N(2)-acetyl-L-ornithine + L-glutamate ⇌ N-acetyl-L-glutamate(2-) + Ornithine  (cytosol)
   Genes: 565646.5.1303_17.peg or 565646.5.524_17.peg

12. L-Arginine:glycine amidinotransferase
   4-Aminobutanoate + L-arginine ⇌ 4-Guanidinobutanoate + Ornithine  (cytosol)
   Genes: EFHG_RS13540

13. 4-Guanidinobutanoate amidinohydrolase
   4-Guanidinobutanoate + H2O ⇌ 4-Aminobutanoate + Urea  (cytosol)
   Genes: EFHG_RS09605 or EFHG_RS21330 or EFHG_RS21335 or EFHG_RS09545

14. ornithine cyclodeaminase, EC 4.3.1.12
   Ornithine → Ammonium + L-proline  (cytosol)
   Genes: 565646.5.1560.peg or 565646.5.1846.peg

15. L-ProlineNADP+ 5-oxidoreductase, EC 1.5.1.2
   NADP+ + L-proline ⇌ 1-Pyrroline-5-carboxylate + 2 H+ + NADPH  (cytosol)
   Genes: WP_002370432.1 or EFHG_RS11705

16. L-ProlineNAD+ 5-Oxidoreductase, EC 1.5.1.2, 1.5.99.8
   NAD+ + L-proline → 1-Pyrroline-5-carboxylate + 2 H+ + NADH  (cytosol)
   Genes: EFHG_RS11705 or WP_002370432.1

17. ornithine transaminase, EC 2.6.1.13
   2-Oxoglutarate + Ornithine → L-Glutamate 5-semialdehyde + L-glutamate  (cytosol)

18. gamma-glutamyl-gamma aminobutyric acid dehydrogenase, EC 1.2.1.-
   gamma-glutamyl-gamma-butyraldehyde + H2O + NADP+ ⇌ gamma-glutamyl-gamma aminobutyric acid + 2 H+ + NADPH  (cytosol)
   Genes: WP_002403231.1 or EFHG_RS20745

19. Gamma-glutamyl-gamma aminobutyric acid dehydrogenase, NAD, EC 1.2.1.-
   gamma-glutamyl-gamma-butyraldehyde + H2O + NAD+ ⇌ gamma-glutamyl-gamma aminobutyric acid + 2 H+ + NADH  (cytosol)
   Genes: WP_002403231.1 or EFHG_RS20745

20. Glutathionylspermidine amidase, EC 3.5.1.78
   Glutathionylspermidine + H2O → Reduced glutathione + Spermidine  (cytosol)
   Genes: WP_002389547.1

21. Spermidine:putrescine 4-aminobutyltransferase
   Putrescine + Spermidine ⇌ trimethylenediaminium + Homospermidine  (cytosol)
   Genes: WP_002403098.1 or WP_002370176.1

22. Putrescine:putrescine 4-aminobutyltransferase (ammonia-forming)
   2 Putrescine ⇌ Homospermidine + Ammonium  (cytosol)
   Genes: WP_002403098.1 or WP_002370176.1

23. methylthioadenosine nucleosidase, EC 3.2.2.16
   5-Methylthioadenosine + H2O → 5-Methylthio-D-ribose + Adenine  (cytosol)
   Genes: EFHG_RS12790 and EFHG_RS12790

24. Succinylarginine dihydrolase, EC 2.6.1.69
   2 H2O + 2 H+ + N2-Succinyl-L-arginine → CO2 + 2 Ammonium + N2-Succinyl-L-ornithine  (cytosol)
   Genes: EFHG_RS14135 or WP_002356129.1

Genes: EFHG_RS09605, EFHG_RS21330, EFHG_RS21335, EFHG_RS09545, WP_010717601.1, EFHG_RS19185, EFHG_RS15865, WP_002364800.1, EFHG_RS13540, EFHG_RS14135, WP_002356129.1, EFHG_RS09585, WP_002355590.1, EFHG_RS14145, EFHG_RS15860, WP_002362589.1, EFHG_RS12245, EFHG_RS09755, EFHG_RS08560, WP_002370109.1, EFHG_RS16885, WP_002359774.1, EFHG_RS11505, EFHG_RS15185, EFHG_RS14185, WP_002355768.1, 565646.5.1494.peg, WP_002403231.1, EFHG_RS20745, 565646.5.1495.peg, WP_002389547.1, EFHG_RS12790, 565646.5.1560.peg, 565646.5.1846.peg, 565646.5.1303_17.peg, 565646.5.524_17.peg, WP_002370432.1, EFHG_RS11705, WP_002403098.1, WP_002370176.1

Subsystem: Arginine and proline metabolism